allWorkspace (diCenzo-Lab/011_2023_Soybean_FBA): Reactions with no subsystem (part 10 of 10)
Organism: an organism or community that the file does not name
1366 reactions and 5133 genes.

reaction | equation | compartment | EC | gene rule | PMID
Root_MNXR96079_m: Root R ASPAMINOTRANS-RXN m | Root_2-KETOGLUTARATE + Root_L-ASPARTATE <=> Root_GLT + Root OXALACETIC ACID | mitochondrion | - | Root_GN7V-55492 or Root_GN7V-63780 or Root_GN7V-48344 or Root_GN7V-50509 or Root_GN7V-62172 or Root_GN7V-48800 or Root_GN7V-43846 or Root_GN7V-49869 or Root_GN7V-49377 or Root_GN7V-47897 or Root_GN7V-47759 or Root_GN7V-47635 or Root_GN7V-61625 or Root_GN7V-50050 or Root_GN7V-42854 or Root_GN7V-64674 | -
Root_MNXR96920_m: Root R CITSYN-RXN m | Root_ACETYL-COA + Root OXALACETIC ACID + Root_WATER => Root_CIT + Root_CO-A + Root_PROTON | mitochondrion | - | Root_GN7V-42225 or Root_GN7V-43588 or Root_GN7V-44230 or Root_GN7V-52388 or Root_GN7V-58812 or Root_GN7V-61844 | -
Root_MNXR95655_m: Root R 2OXOGLUTARATEDEH-RXN m | Root_2-KETOGLUTARATE + Root_CO-A + Root_NAD => Root_CARBON-DIOXIDE + Root_NADH + Root_SUC-COA | mitochondrion | - | - | -
Root_MNXR104635_m: Root R SUCCCOASYN-RXN m | Root_ATP + Root_CO-A + Root_SUC <=> Root_ADP + Root_Pi + Root_SUC-COA | mitochondrion | - | Root_GN7V-46446 or Root_GN7V-46353 or Root_GN7V-63451 or Root_GN7V-42688 or Root_GN7V-64990 or Root_GN7V-66676 | -
Root_MNXR95194_m: Root R ACETYL-COA-ACETYLTRANSFER-RXN m | 2 Root_ACETYL-COA <=> Root_ACETOACETYL-COA + Root_CO-A | mitochondrion | - | Root_GN7V-51440 or Root_GN7V-48250 or Root_GN7V-47291 or Root_GN7V-40728 | -
Root_ACTCOA_m: Root R ACTCOA m | Root_3-KETOBUTYRATE + Root_ACETYL-COA <=> Root_ACETOACETYL-COA + Root_ACET | mitochondrion | - | - | -
Root_MNXR96229_m: Root R BRANCHED-CHAINAMINOTRANSFERLEU-RXN m | Root_2-KETOGLUTARATE + Root_LEU <=> Root_2K-4CH3-PENTANOATE + Root_GLT | mitochondrion | - | Root_GN7V-58225 or Root_GN7V-60402 or Root_GN7V-44799 or Root_GN7V-49177 or Root_GN7V-55037 or Root_GN7V-52377 or Root_GN7V-50553 or Root_GN7V-55183 or Root_GN7V-60034 or Root_GN7V-64082 or Root_GN7V-42853 or Root_GN7V-66781 or Root_GN7V-55135 or Root_GN7V-61045 | -
Root_MNXR140043_m: Root R DIHYDROFOLATESYNTH-RXN m | Root_7-8-DIHYDROPTEROATE + Root_ATP + Root_GLT => Root_ADP + Root_DIHYDROFOLATE + Root_PROTON + Root_Pi | mitochondrion | - | Root_GN7V-48616 or Root_GN7V-53851 | -
Root_MNXR144973_m: Root R GLUTAMATE-DEHYDROGENASE-RXN m | Root_GLT + Root_NAD + Root_WATER => Root_2-KETOGLUTARATE + Root_AMMONIUM + Root_NADH + Root_PROTON | mitochondrion | - | Root_GN7V-53809 or Root_GN7V-45912 or Root_GN7V-63547 or Root_GN7V-50276 or Root_GN7V-42302 or Root_GN7V-61333 or Root_GN7V-43745 or Root_GN7V-63988 | -
Root_MNXR100024_m: Root R GLUTAMINESYN-RXN m | Root_AMMONIUM + Root_ATP + Root_GLT => Root_ADP + Root_GLN + Root_PROTON + Root_Pi | mitochondrion | - | Root_GN7V-47920 or Root_GN7V-50185 or Root_GN7V-50283 or Root_GN7V-53236 or Root_GN7V-55666 or Root_GN7V-56667 or Root_GN7V-56833 or Root_GN7V-56947 or Root_GN7V-57534 or Root_GN7V-60144 or Root_GN7V-61211 or Root_GN7V-61885 or Root_GN7V-63540 or Root_GN7V-63589 | -
Root_MNXR95186_m: Root R GABATRANSAM-RXN m | Root_2-KETOGLUTARATE + Root_4-AMINO-BUTYRATE => Root_GLT + Root_SUCC-S-ALD | mitochondrion | - | Root_GN7V-44898 or Root_GN7V-43999 or Root_GN7V-42516 | -
Root_MNXR104540_m: Root R SUCCINATE-SEMIALDEHYDE-DEHYDROGENASE-RXN m | Root_NAD + Root_SUCC-S-ALD + Root_WATER => Root_NADH + 2 Root_PROTON + Root_SUC | mitochondrion | - | Root_GN7V-65511 or Root_GN7V-41607 or Root_GN7V-44690 or Root_GN7V-45074 or Root_GN7V-49336 or Root_GN7V-61017 | -
Root_MNXR123892_m: Root R SUCCINATE-DEHYDROGENASE-UBIQUINONE-RXN m | Root_SUC + Root_Ubiquinones => Root_FUM + Root_Ubiquinols | mitochondrion | - | Root_GN7V-65585 or Root_GN7V-66774 or Root_GN7V-66813 or Root_GN7V-66886 or Root_GN7V-40883 or Root_GN7V-41030 or Root_GN7V-41904 or Root_GN7V-43189 or Root_GN7V-43280 or Root_GN7V-44584 or Root_GN7V-49820 or Root_GN7V-51034 or Root_GN7V-54196 or Root_GN7V-59074 or Root_GN7V-63624 | -
Root_MNXR99705_m: Root R FUMHYDR-RXN m | Root_FUM + Root_WATER => Root_MAL | mitochondrion | - | Root_GN7V-66579 or Root_GN7V-57502 or Root_GN7V-60779 or Root_GN7V-63142 | -
Root_MNXR101513_m: Root R METHYLGLUTACONYL-COA-HYDRATASE-RXN m | Root_TRANS-3-METHYL-GLUTACONYL-COA + Root_WATER => Root_3-HYDROXY-3-METHYL-GLUTARYL-COA | mitochondrion | - | Root_GN7V-49798 or Root_GN7V-54738 | -
Root_MNXR145224_m: Root R HYDROXYMETHYLGLUTARYL-COA-LYASE-RXN m | Root_3-HYDROXY-3-METHYL-GLUTARYL-COA => Root_3-KETOBUTYRATE + Root_ACETYL-COA | mitochondrion | - | Root_GN7V-45265 or Root_GN7V-53645 or Root_GN7V-56523 or Root_GN7V-61095 or Root_GN7V-62477 | -
Root_MNXR104275_m: Root R SERINE-O-ACETTRAN-RXN m | Root_ACETYL-COA + Root_SER => Root_ACETYLSERINE + Root_CO-A | mitochondrion | - | Root_GN7V-44308 or Root_GN7V-44907 or Root_GN7V-51161 or Root_GN7V-52357 or Root_GN7V-53129 or Root_GN7V-54891 or Root_GN7V-55149 or Root_GN7V-57443 or Root_GN7V-62125 or Root_GN7V-63283 or Root_GN7V-63617 or Root_GN7V-63880 | -
Root_MNXR97007_m: Root R ACSERLY-RXN m | Root_ACETYLSERINE + Root_HS => Root_ACET + Root_CYS + Root_PROTON | mitochondrion | - | Root_GN7V-50667 or Root_GN7V-42479 or Root_GN7V-51730 or Root_GN7V-63511 or Root_GN7V-57535 or Root_GN7V-44668 or Root_GN7V-56155 or Root_GN7V-49692 or Root_GN7V-42488 or Root_GN7V-63010 or Root_GN7V-52588 or Root_GN7V-63498 or Root_GN7V-47216 or Root_GN7V-42587 or Root_GN7V-47574 or Root_GN7V-54571 or Root_GN7V-56201 or Root_GN7V-48837 or Root_GN7V-58988 | -
Root_MNXR95749_m: Root R RXN66-3 m | Root_ACETALD + Root_NAD + Root_WATER => Root_ACET + Root_NADH + 2 Root_PROTON | mitochondrion | - | Root_GN7V-61820 or Root_GN7V-52123 or Root_GN7V-51587 or Root_GN7V-51236 or Root_GN7V-44597 or Root_GN7V-60209 or Root_GN7V-61964 or Root_GN7V-49137 or Root_GN7V-43049 | -
Root_MNXR95450_m: Root R ADENYL-KIN-RXN m | Root_AMP + Root_ATP => 2 Root_ADP | mitochondrion | - | Root_GN7V-66511 or Root_GN7V-42186 or Root_GN7V-42576 or Root_GN7V-43034 or Root_GN7V-43101 or Root_GN7V-43222 or Root_GN7V-45076 or Root_GN7V-46322 or Root_GN7V-46627 or Root_GN7V-47378 or Root_GN7V-47649 or Root_GN7V-47889 or Root_GN7V-56104 or Root_GN7V-58443 or Root_GN7V-58456 or Root_GN7V-60018 or Root_GN7V-62314 or Root_GN7V-63430 or Root_GN7V-63706 or Root_GN7V-64152 | -
Root_MNXR145237_m: Root R H2PTERIDINEPYROPHOSPHOKIN-RXN m | Root_AMINO-OH-HYDROXYMETHYL-DIHYDROPTERIDINE + Root_ATP => Root_AMP + Root_DIHYDROPTERIN-CH2OH-PP + Root_PROTON | mitochondrion | - | Root_GN7V-55034 or Root_GN7V-46711 | -
Root_MNXR151976_m: Root R H2PTEROATESYNTH-RXN m | Root_DIHYDROPTERIN-CH2OH-PP + Root_P-AMINO-BENZOATE => Root_7-8-DIHYDROPTEROATE + Root_PPI | mitochondrion | - | - | -
Root_PROLINE-DEHYDROGENASE_m: Root R PROLINE-DEHYDROGENASE m | Root_ETF-Oxidized + Root_PRO => Root_ETF-Reduced + Root L-DELTA1-PYRROLINE 5-CARBOXYLATE | mitochondrion | - | - | -
Nodule_MNXR144948_p: Nodule R GAPOXNPHOSPHN-RXN p | Nodule_GAP + Nodule_MNXM9 + Nodule_NAD <=> Nodule_DPG + Nodule_MNXM1 + Nodule_NADH | compartment p | - | Nodule_GN7V-58526 | -
Nodule_MNXR101439_p: Nodule R MALATE-DEH-RXN p | Nodule_MNXM98 + Nodule_NAD <=> Nodule_MNXM1 + Nodule_NADH + Nodule OXALACETIC ACID | compartment p | - | Nodule_GN7V-55246 or Nodule_GN7V-41749 or Nodule_GN7V-41749 or Nodule_GN7V-55246 | -
Nodule_MNXR102538_p: Nodule R PHOSGLYPHOS-RXN p | Nodule_ATP + Nodule_MNXM126 <=> Nodule_ADP + Nodule_DPG | compartment p | - | Nodule_GN7V-48876 or Nodule_GN7V-54103 | -
Nodule_MNXR118496_c: Nodule R RXN-14047 c | Nodule_MNXM131 => Nodule_THREO-DS-ISO-CITRATE | cytosol | - | Nodule_GN7V-60027 or Nodule_GN7V-55513 | -
Nodule_MNXR140506_c: Nodule R RXN-14997 c | Nodule_CPD-15318 <=> Nodule_CPD-15895 | cytosol | - | - | -
Nodule_MNXR140542_c: Nodule R RXN-15346 c | Nodule_CPD-16551 <=> Nodule_CPD-15895 | cytosol | - | - | -
Nodule_MNXR119299_c: Nodule R RXN-15345 c | Nodule_CPD-15318 <=> Nodule_CPD-16551 | cytosol | - | - | -
Nodule_MNXR102547_c: Nodule R RXN-15513 c | Nodule_MNXM275 <=> Nodule_MNXM126 | cytosol | - | Nodule_GN7V-64313 | -
Nodule_MNXR147099_c: Nodule R RXN-1882 c | Nodule_GDP-MANNOSE <=> Nodule_GDP-L-GALACTOSE | cytosol | - | Nodule_GN7V-54869 | -
Nodule_MNXR150032_c: Nodule R RXN-7772 c | Nodule_CPD-7078 <=> Nodule_GDP-L-GALACTOSE | cytosol | - | Nodule_GN7V-54869 | -
Nodule_MNXR150030_c: Nodule R RXN-7771 c | Nodule_GDP-MANNOSE => Nodule_CPD-7078 | cytosol | - | Nodule_GN7V-54869 | -
Nodule_MNXR146574_p: Nodule R TRIOSEPISOMERIZATION-RXN p | Nodule_GAP <=> Nodule_DIHYDROXY-ACETONE-PHOSPHATE | compartment p | - | Nodule_GN7V-41195 | -
Bacteroid_rxnNifU | Bacteroid_fe2 + Bacteroid_sufsesh => Bacteroid_cpdFe4S4 + Bacteroid_sufse | cytosol | - | - | -
Bacteroid_rxnSymCoF | Bacteroid_atp + Bacteroid_cpdFe4S4 + Bacteroid_gthox + Bacteroid_h + Bacteroid_hcit + Bacteroid_mobd + Bacteroid_pheme + Bacteroid_pydxn => Bacteroid_symCoF | cytosol | - | - | -
Bacteroid_convFixed | Bacteroid_fixed + 0.001 Bacteroid_symCoF => Bacteroid_nh3 | cytosol | - | - | -
Bacteroid_PHB_c | Bacteroid 3hbcoa R <=> Bacteroid_coa + Bacteroid_phb | cytosol | - | - | -
Bacteroid_PHB_DEPOLY_c | Bacteroid_phb <=> Bacteroid_bhb | cytosol | - | - | -
Leave_MNXR138957_x: Leave R 1.6.5.4-RXN x | 2 Leave_CPD-318 + Leave_NADH => 2 Leave_ASCORBATE + Leave_NAD + Leave_PROTON | compartment x | - | Leave_GN7V-60314 or Leave_GN7V-64846 or Leave_GN7V-64895 or Leave_GN7V-65057 or Leave_GN7V-65194 or Leave_GN7V-65319 or Leave_GN7V-65856 or Leave_GN7V-65860 or Leave_GN7V-65893 or Leave_GN7V-65897 or Leave_GN7V-65905 or Leave_GN7V-66298 or Leave_GN7V-66336 or Leave_GN7V-66537 or Leave_GN7V-66601 or Leave_GN7V-66607 or Leave_GN7V-66681 or Leave_GN7V-66869 or Leave_GN7V-67176 or Leave_GN7V-41157 or Leave_GN7V-41163 or Leave_GN7V-41796 or Leave_GN7V-42686 or Leave_GN7V-43472 or Leave_GN7V-44372 or Leave_GN7V-44451 or Leave_GN7V-44600 or Leave_GN7V-44811 or Leave_GN7V-45317 or Leave_GN7V-48628 or Leave_GN7V-50328 or Leave_GN7V-50384 or Leave_GN7V-50498 or Leave_GN7V-50703 or Leave_GN7V-52090 or Leave_GN7V-52981 or Leave_GN7V-53167 or Leave_GN7V-53825 or Leave_GN7V-56514 or Leave_GN7V-57980 or Leave_GN7V-58018 or Leave_GN7V-58058 or Leave_GN7V-58964 or Leave_GN7V-60324 or Leave_GN7V-60710 or Leave_GN7V-60916 or Leave_GN7V-61695 or Leave_GN7V-62914 or Leave_GN7V-63637 | -
Leave_L-ASCORBATE-PEROXIDASE-RXN_x: Leave R L-ASCORBATE-PEROXIDASE-RXN x | Leave_ASCORBATE + Leave_HYDROGEN-PEROXIDE + Leave_PROTON => Leave_L-DEHYDRO-ASCORBATE + 2 Leave_WATER | compartment x | - | Leave_GN7V-59729 or Leave_GN7V-41364 | -
Leave_MNXR138490_x: Leave R 1.8.5.1-RXN x | 2 Leave_GLUTATHIONE + Leave_L-DEHYDRO-ASCORBATE => Leave_ASCORBATE + Leave_OXIDIZED-GLUTATHIONE + Leave_PROTON | compartment x | - | Leave_GN7V-48942 or Leave_GN7V-52337 or Leave_GN7V-63623 or Leave_GN7V-64803 or Leave_GN7V-65178 or Leave_GN7V-65483 or Leave_GN7V-65850 or Leave_GN7V-65899 or Leave_GN7V-66048 or Leave_GN7V-66098 or Leave_GN7V-66117 or Leave_GN7V-66372 or Leave_GN7V-66404 or Leave_GN7V-66953 or Leave_GN7V-67173 or Leave_GN7V-63573 | -
Leave_MNXR139712_x: Leave R RXN-3521 x | 2 Leave_ASCORBATE + Leave_HYDROGEN-PEROXIDE + 2 Leave_PROTON => 2 Leave_CPD-318 + 2 Leave_WATER | compartment x | - | Leave_GN7V-64993 or Leave_GN7V-66229 or Leave_GN7V-66646 or Leave_GN7V-66899 or Leave_GN7V-67004 or Leave_GN7V-41364 or Leave_GN7V-41889 or Leave_GN7V-44035 or Leave_GN7V-46867 or Leave_GN7V-51371 or Leave_GN7V-51428 or Leave_GN7V-51969 or Leave_GN7V-53242 or Leave_GN7V-56637 or Leave_GN7V-57833 or Leave_GN7V-59729 or Leave_GN7V-61834 or Leave_GN7V-63811 | -
Leave_RXN-3522_x: Leave R RXN-3522 x | 2 Leave_CPD-318 + Leave_NADPH => 2 Leave_ASCORBATE + Leave_NADP + Leave_PROTON | compartment x | - | Leave_GN7V-44811 or Leave_GN7V-50498 | -
Leave_MNXR107899_x: Leave R GLUTACONYL-COA-DECARBOXYLASE-RXN x | Leave_GLUTACONYL-COA + Leave_PROTON => Leave_CARBON-DIOXIDE + Leave_CROTONYL-COA | compartment x | - | - | -
Leave_MNXR147976_x: Leave R 3-HYDROXBUTYRYL-COA-DEHYDRATASE-RXN x | Leave_CROTONYL-COA + Leave_WATER => Leave_CPD-650 | compartment x | - | Leave_GN7V-51052 or Leave_GN7V-50298 or Leave_GN7V-63183 or Leave_GN7V-53868 or Leave_GN7V-60682 or Leave_GN7V-66931 | -
Leave_BHBDCLOS-RXN_x: Leave R BHBDCLOS-RXN x | Leave_CPD-650 + Leave_NAD => Leave_ACETOACETYL-COA + Leave_NADH + Leave_PROTON | compartment x | - | Leave_GN7V-51052 or Leave_GN7V-60682 or Leave_GN7V-53868 | -
Leave_HYDROXYPYRUVATE-REDUCTASE-RXN-NAD_x: Leave R HYDROXYPYRUVATE-REDUCTASE-RXN-NAD x | Leave_NADH + Leave_OH-PYR + Leave_PROTON => Leave_GLYCERATE + Leave_NAD | compartment x | - | Leave_GN7V-64068 or Leave_GN7V-45054 or Leave_GN7V-56462 or Leave_GN7V-64381 or Leave_GN7V-60593 or Leave_GN7V-42099 or Leave_GN7V-52671 or Leave_GN7V-41339 or Leave_GN7V-46541 or Leave_GN7V-60785 or Leave_GN7V-42787 or Leave_GN7V-65787 or Leave_GN7V-66173 | -
Leave_Arachidoyl-CoA_oxi_x: Leave R Arachidoyl-CoA oxi x | Leave_ARACHIDOYL-COA + Leave_CO-A + Leave_FAD + Leave_NAD + Leave_WATER => Leave_ACETYL-COA + Leave_FADH2 + Leave_NADH + Leave_STEAROYL-COA | compartment x | - | - | -
Leave_MNXR101439_x: Leave R MALATE-DEH-RXN x | Leave_MAL + Leave_NAD <=> Leave_NADH + Leave OXALACETIC ACID + Leave_PROTON | compartment x | - | Leave_GN7V-64411 or Leave_GN7V-63744 or Leave_GN7V-62670 or Leave_GN7V-61234 or Leave_GN7V-60222 or Leave_GN7V-58493 or Leave_GN7V-55246 or Leave_GN7V-52413 or Leave_GN7V-51674 or Leave_GN7V-43584 or Leave_GN7V-43515 or Leave_GN7V-41749 or Leave_GN7V-41749 or Leave_GN7V-43515 or Leave_GN7V-43584 or Leave_GN7V-51674 or Leave_GN7V-52413 or Leave_GN7V-55246 or Leave_GN7V-58493 or Leave_GN7V-60222 or Leave_GN7V-61234 or Leave_GN7V-62670 or Leave_GN7V-63744 or Leave_GN7V-64411 | -
Leave_MNXR100098_x: Leave R GLUTATHIONE-REDUCT-NADPH-RXN x | Leave_NADPH + Leave_OXIDIZED-GLUTATHIONE + Leave_PROTON => 2 Leave_GLUTATHIONE + Leave_NADP | compartment x | - | Leave_GN7V-65802 or Leave_GN7V-67290 or Leave_GN7V-43768 or Leave_GN7V-49552 or Leave_GN7V-51135 or Leave_GN7V-58185 or Leave_GN7V-60196 | -
Leave_MNXR115983_x: Leave R ISOCITDEH-RXN x | Leave_NADP + Leave_THREO-DS-ISO-CITRATE => Leave_2-KETOGLUTARATE + Leave_CARBON-DIOXIDE + Leave_NADPH | compartment x | - | Leave_GN7V-41191 or Leave_GN7V-41964 or Leave_GN7V-49349 or Leave_GN7V-50896 or Leave_GN7V-54368 or Leave_GN7V-59138 | -
Leave_MNXR95698_x: Leave R ALANINE-AMINOTRANSFERASE-RXN x | Leave_2-KETOGLUTARATE + Leave_L-ALPHA-ALANINE <=> Leave_GLT + Leave_PYRUVATE | compartment x | - | Leave_GN7V-46060 or Leave_GN7V-51425 or Leave_GN7V-59124 or Leave_GN7V-53081 or Leave_GN7V-64082 or Leave_GN7V-42853 | -
Leave_MNXR95618_x: Leave R ALANINE--GLYOXYLATE-AMINOTRANSFERASE-RXN x | Leave_GLYOX + Leave_L-ALPHA-ALANINE <=> Leave_GLY + Leave_PYRUVATE | compartment x | - | Leave_GN7V-46060 or Leave_GN7V-51425 or Leave_GN7V-59731 or Leave_GN7V-66223 or Leave_GN7V-66748 or Leave_GN7V-40656 or Leave_GN7V-41377 or Leave_GN7V-45255 or Leave_GN7V-46142 or Leave_GN7V-49174 or Leave_GN7V-51006 or Leave_GN7V-56967 or Leave_GN7V-58272 or Leave_GN7V-62119 | -
Leave_MNXR100364_x: Leave R GLYCINE-AMINOTRANSFERASE-RXN x | Leave_2-KETOGLUTARATE + Leave_GLY <=> Leave_GLT + Leave_GLYOX | compartment x | - | Leave_GN7V-46060 or Leave_GN7V-51425 or Leave_GN7V-59731 or Leave_GN7V-45255 or Leave_GN7V-56967 | -
Leave_MNXR101347_x: Leave R MALSYN-RXN x | Leave_ACETYL-COA + Leave_GLYOX + Leave_WATER => Leave_CO-A + Leave_MAL + Leave_PROTON | compartment x | - | Leave_GN7V-46910 or Leave_GN7V-47551 or Leave_GN7V-62364 | -
Leave_MNXR95194_x: Leave R ACETYL-COA-ACETYLTRANSFER-RXN x | 2 Leave_ACETYL-COA <=> Leave_ACETOACETYL-COA + Leave_CO-A | compartment x | - | Leave_GN7V-51440 or Leave_GN7V-48250 or Leave_GN7V-47291 or Leave_GN7V-40728 | -
Leave_Arachidate_ACT_x: Leave R Arachidate ACT x | Leave ARACHIDIC ACID + Leave_ATP + Leave_CO-A => Leave_AMP + Leave_ARACHIDOYL-COA + Leave_PPI | compartment x | - | - | -
Leave_MNXR145285_x: Leave R INORGPYROPHOSPHAT-RXN x | Leave_PPI + Leave_WATER => Leave_PROTON + 2 Leave_Pi | compartment x | - | Leave_GN7V-46444 or Leave_GN7V-49466 or Leave_GN7V-46090 or Leave_GN7V-64113 or Leave_GN7V-62885 or Leave_GN7V-45335 or Leave_GN7V-56475 or Leave_GN7V-59272 or Leave_GN7V-47792 or Leave_GN7V-47565 or Leave_GN7V-47076 or Leave_GN7V-53102 or Leave_GN7V-53619 or Leave_GN7V-65081 or Leave_GN7V-65632 or Leave_GN7V-66359 or Leave_GN7V-41666 or Leave_GN7V-42119 or Leave_GN7V-43763 or Leave_GN7V-45923 or Leave_GN7V-49114 or Leave_GN7V-49735 or Leave_GN7V-50412 or Leave_GN7V-51924 or Leave_GN7V-52041 or Leave_GN7V-52653 or Leave_GN7V-52861 or Leave_GN7V-54500 or Leave_GN7V-55259 or Leave_GN7V-55782 or Leave_GN7V-56148 or Leave_GN7V-56190 or Leave_GN7V-56434 or Leave_GN7V-58080 or Leave_GN7V-59401 or Leave_GN7V-59535 or Leave_GN7V-60217 or Leave_GN7V-60448 or Leave_GN7V-60665 or Leave_GN7V-61407 or Leave_GN7V-63272 or Leave_GN7V-64459 | -
Leave_MNXR110386_x: Leave R RXN-6201 x | Leave_CPD-5821 + Leave_PROTON => Leave_CARBON-DIOXIDE + Leave_S-ALLANTOIN | compartment x | - | Leave_GN7V-51170 or Leave_GN7V-52127 | -
Leave_Beta_Oxidation_x: Leave R Beta Oxidation x | Leave_ATP + 8 Leave_CO-A + 7 Leave_NAD + 7 Leave_OXYGEN-MOLECULE + Leave_PALMITATE + 7 Leave_WATER => 8 Leave_ACETYL-COA + Leave_AMP + 7 Leave_HYDROGEN-PEROXIDE + 7 Leave_NADH + Leave_PPI + 7 Leave_PROTON | compartment x | - | - | -
Leave_MNXR96455_x: Leave R CATAL-RXN x | 2 Leave_HYDROGEN-PEROXIDE => Leave_OXYGEN-MOLECULE + 2 Leave_WATER | compartment x | - | Leave_GN7V-61479 or Leave_GN7V-48619 or Leave_GN7V-48124 or Leave_GN7V-53454 | -
Leave_MNXR100652_x: Leave R 3.5.2.17-RXN x | Leave_5-HYDROXYISOURATE + Leave_WATER => Leave_CPD-5821 + Leave_PROTON | compartment x | - | Leave_GN7V-57362 or Leave_GN7V-50726 or Leave_GN7V-51170 or Leave_GN7V-52127 or Leave_GN7V-55675 or Leave_GN7V-61315 or Leave_G-10283 | -
Leave_Palmityl-CoA_oxi_x: Leave R Palmityl-CoA oxi x | Leave_CO-A + Leave_FAD + Leave_NAD + Leave_PALMITYL-COA + Leave_WATER => Leave_ACETYL-COA + Leave_FADH2 + Leave_NADH + Leave_TETRADECANOYL-COA | compartment x | - | - | -
Leave_Tetradecanoyl-CoA_oxi_x: Leave R Tetradecanoyl-CoA oxi x | 6 Leave_CO-A + 6 Leave_FAD + 6 Leave_NAD + Leave_TETRADECANOYL-COA + 6 Leave_WATER => 7 Leave_ACETYL-COA + 6 Leave_FADH2 + 6 Leave_NADH | compartment x | - | - | -
Leave_FAD_reg_x: Leave R FAD reg x | Leave_FADH2 + Leave_OXYGEN-MOLECULE => Leave_FAD + Leave_HYDROGEN-PEROXIDE + Leave_PROTON | compartment x | - | - | -
Leave_Stearoyl-CoA_oxi_x: Leave R Stearoyl-CoA oxi x | Leave_CO-A + Leave_FAD + Leave_NAD + Leave_STEAROYL-COA + Leave_WATER => Leave_ACETYL-COA + Leave_FADH2 + Leave_NADH + Leave_PALMITYL-COA | compartment x | - | - | -
Leave_MNXR146721_x: Leave R URATE-OXIDASE-RXN x | Leave_OXYGEN-MOLECULE + Leave_URATE + Leave_WATER => Leave_5-HYDROXYISOURATE + Leave_HYDROGEN-PEROXIDE | compartment x | - | Leave_GN7V-67280 or Leave_GN7V-41047 or Leave_GN7V-52222 | -
Leave_MNXR100338_x: Leave R RXN-969 x | Leave_GLYCOLLATE + Leave_OXYGEN-MOLECULE => Leave_GLYOX + Leave_HYDROGEN-PEROXIDE | compartment x | - | - | -
Leave_MNXR104361_x: Leave R SERINE-GLYOXYLATE-AMINOTRANSFERASE-RXN x | Leave_GLYOX + Leave_SER <=> Leave_GLY + Leave_OH-PYR | compartment x | - | Leave_GN7V-59731 or Leave_GN7V-45255 or Leave_GN7V-56967 | -
Leave_MNXR96079_x: Leave R ASPAMINOTRANS-RXN x | Leave_2-KETOGLUTARATE + Leave_L-ASPARTATE <=> Leave_GLT + Leave OXALACETIC ACID | compartment x | - | Leave_GN7V-55492 or Leave_GN7V-63780 or Leave_GN7V-48344 or Leave_GN7V-50509 or Leave_GN7V-62172 or Leave_GN7V-48800 or Leave_GN7V-43846 or Leave_GN7V-49869 or Leave_GN7V-49377 or Leave_GN7V-47897 or Leave_GN7V-47759 or Leave_GN7V-47635 or Leave_GN7V-61625 or Leave_GN7V-50050 or Leave_GN7V-42854 or Leave_GN7V-64674 | -
Leave_MNXR100826_p: Leave R 3-ISOPROPYLMALISOM-RXN p | Leave_3-CARBOXY-3-HYDROXY-ISOCAPROATE => Leave_CPD-9451 + Leave_WATER | compartment p | - | Leave_GN7V-58396 or Leave_GN7V-49640 or Leave_GN7V-53960 or Leave_GN7V-42494 or Leave_GN7V-53723 or Leave_GN7V-56522 or Leave_GN7V-62270 | -
Leave_MNXR95493_p: Leave R AMPSYN-RXN p | Leave_ADENYLOSUCC => Leave_AMP + Leave_FUM | compartment p | - | Leave_GN7V-46458 or Leave_GN7V-54955 or Leave_GN7V-64295 | -
Leave_MNXR115906_p: Leave R GART-RXN p | Leave_10-FORMYL-THF + Leave_5-PHOSPHO-RIBOSYL-GLYCINEAMIDE => Leave_5-P-RIBOSYL-N-FORMYLGLYCINEAMIDE + Leave_PROTON + Leave_THF | compartment p | - | Leave_GN7V-41026 or Leave_GN7V-60562 | -
Leave_MNXR118723_c: Leave R RXN-14500 c | Leave_CPD-15373 <=> Leave_D-mannopyranose | cytosol | - | - | -
Root_MNXR138957_x: Root R 1.6.5.4-RXN x | 2 Root_CPD-318 + Root_NADH => 2 Root_ASCORBATE + Root_NAD + Root_PROTON | compartment x | - | Root_GN7V-60314 or Root_GN7V-64846 or Root_GN7V-64895 or Root_GN7V-65057 or Root_GN7V-65194 or Root_GN7V-65319 or Root_GN7V-65856 or Root_GN7V-65860 or Root_GN7V-65893 or Root_GN7V-65897 or Root_GN7V-65905 or Root_GN7V-66298 or Root_GN7V-66336 or Root_GN7V-66537 or Root_GN7V-66601 or Root_GN7V-66607 or Root_GN7V-66681 or Root_GN7V-66869 or Root_GN7V-67176 or Root_GN7V-41157 or Root_GN7V-41163 or Root_GN7V-41796 or Root_GN7V-42686 or Root_GN7V-43472 or Root_GN7V-44372 or Root_GN7V-44451 or Root_GN7V-44600 or Root_GN7V-44811 or Root_GN7V-45317 or Root_GN7V-48628 or Root_GN7V-50328 or Root_GN7V-50384 or Root_GN7V-50498 or Root_GN7V-50703 or Root_GN7V-52090 or Root_GN7V-52981 or Root_GN7V-53167 or Root_GN7V-53825 or Root_GN7V-56514 or Root_GN7V-57980 or Root_GN7V-58018 or Root_GN7V-58058 or Root_GN7V-58964 or Root_GN7V-60324 or Root_GN7V-60710 or Root_GN7V-60916 or Root_GN7V-61695 or Root_GN7V-62914 or Root_GN7V-63637 | -
Root_L-ASCORBATE-PEROXIDASE-RXN_x: Root R L-ASCORBATE-PEROXIDASE-RXN x | Root_ASCORBATE + Root_HYDROGEN-PEROXIDE + Root_PROTON => Root_L-DEHYDRO-ASCORBATE + 2 Root_WATER | compartment x | - | Root_GN7V-59729 or Root_GN7V-41364 | -
Root_MNXR138490_x: Root R 1.8.5.1-RXN x | 2 Root_GLUTATHIONE + Root_L-DEHYDRO-ASCORBATE => Root_ASCORBATE + Root_OXIDIZED-GLUTATHIONE + Root_PROTON | compartment x | - | Root_GN7V-48942 or Root_GN7V-52337 or Root_GN7V-63623 or Root_GN7V-64803 or Root_GN7V-65178 or Root_GN7V-65483 or Root_GN7V-65850 or Root_GN7V-65899 or Root_GN7V-66048 or Root_GN7V-66098 or Root_GN7V-66117 or Root_GN7V-66372 or Root_GN7V-66404 or Root_GN7V-66953 or Root_GN7V-67173 or Root_GN7V-63573 | -
Root_MNXR139712_x: Root R RXN-3521 x | 2 Root_ASCORBATE + Root_HYDROGEN-PEROXIDE + 2 Root_PROTON => 2 Root_CPD-318 + 2 Root_WATER | compartment x | - | Root_GN7V-64993 or Root_GN7V-66229 or Root_GN7V-66646 or Root_GN7V-66899 or Root_GN7V-67004 or Root_GN7V-41364 or Root_GN7V-41889 or Root_GN7V-44035 or Root_GN7V-46867 or Root_GN7V-51371 or Root_GN7V-51428 or Root_GN7V-51969 or Root_GN7V-53242 or Root_GN7V-56637 or Root_GN7V-57833 or Root_GN7V-59729 or Root_GN7V-61834 or Root_GN7V-63811 | -
Root_RXN-3522_x: Root R RXN-3522 x | 2 Root_CPD-318 + Root_NADPH => 2 Root_ASCORBATE + Root_NADP + Root_PROTON | compartment x | - | Root_GN7V-44811 or Root_GN7V-50498 | -
Root_MNXR107899_x: Root R GLUTACONYL-COA-DECARBOXYLASE-RXN x | Root_GLUTACONYL-COA + Root_PROTON => Root_CARBON-DIOXIDE + Root_CROTONYL-COA | compartment x | - | - | -
Root_MNXR147976_x: Root R 3-HYDROXBUTYRYL-COA-DEHYDRATASE-RXN x | Root_CROTONYL-COA + Root_WATER => Root_CPD-650 | compartment x | - | Root_GN7V-51052 or Root_GN7V-50298 or Root_GN7V-63183 or Root_GN7V-53868 or Root_GN7V-60682 or Root_GN7V-66931 | -
Root_BHBDCLOS-RXN_x: Root R BHBDCLOS-RXN x | Root_CPD-650 + Root_NAD => Root_ACETOACETYL-COA + Root_NADH + Root_PROTON | compartment x | - | Root_GN7V-51052 or Root_GN7V-60682 or Root_GN7V-53868 | -
Root_MNXR101439_x: Root R MALATE-DEH-RXN x | Root_MAL + Root_NAD <=> Root_NADH + Root OXALACETIC ACID + Root_PROTON | compartment x | - | Root_GN7V-64411 or Root_GN7V-63744 or Root_GN7V-62670 or Root_GN7V-61234 or Root_GN7V-60222 or Root_GN7V-58493 or Root_GN7V-55246 or Root_GN7V-52413 or Root_GN7V-51674 or Root_GN7V-43584 or Root_GN7V-43515 or Root_GN7V-41749 or Root_GN7V-41749 or Root_GN7V-43515 or Root_GN7V-43584 or Root_GN7V-51674 or Root_GN7V-52413 or Root_GN7V-55246 or Root_GN7V-58493 or Root_GN7V-60222 or Root_GN7V-61234 or Root_GN7V-62670 or Root_GN7V-63744 or Root_GN7V-64411 | -
Root_MNXR100098_x: Root R GLUTATHIONE-REDUCT-NADPH-RXN x | Root_NADPH + Root_OXIDIZED-GLUTATHIONE + Root_PROTON => 2 Root_GLUTATHIONE + Root_NADP | compartment x | - | Root_GN7V-65802 or Root_GN7V-67290 or Root_GN7V-43768 or Root_GN7V-49552 or Root_GN7V-51135 or Root_GN7V-58185 or Root_GN7V-60196 | -
Root_MNXR115983_x: Root R ISOCITDEH-RXN x | Root_NADP + Root_THREO-DS-ISO-CITRATE => Root_2-KETOGLUTARATE + Root_CARBON-DIOXIDE + Root_NADPH | compartment x | - | Root_GN7V-41191 or Root_GN7V-41964 or Root_GN7V-49349 or Root_GN7V-50896 or Root_GN7V-54368 or Root_GN7V-59138 | -
Root_MNXR95698_x: Root R ALANINE-AMINOTRANSFERASE-RXN x | Root_2-KETOGLUTARATE + Root_L-ALPHA-ALANINE <=> Root_GLT + Root_PYRUVATE | compartment x | - | Root_GN7V-46060 or Root_GN7V-51425 or Root_GN7V-59124 or Root_GN7V-53081 or Root_GN7V-64082 or Root_GN7V-42853 | -
Root_MNXR95618_x: Root R ALANINE--GLYOXYLATE-AMINOTRANSFERASE-RXN x | Root_GLYOX + Root_L-ALPHA-ALANINE <=> Root_GLY + Root_PYRUVATE | compartment x | - | Root_GN7V-46060 or Root_GN7V-51425 or Root_GN7V-59731 or Root_GN7V-66223 or Root_GN7V-66748 or Root_GN7V-40656 or Root_GN7V-41377 or Root_GN7V-45255 or Root_GN7V-46142 or Root_GN7V-49174 or Root_GN7V-51006 or Root_GN7V-56967 or Root_GN7V-58272 or Root_GN7V-62119 | -
Root_MNXR100364_x: Root R GLYCINE-AMINOTRANSFERASE-RXN x | Root_2-KETOGLUTARATE + Root_GLY <=> Root_GLT + Root_GLYOX | compartment x | - | Root_GN7V-46060 or Root_GN7V-51425 or Root_GN7V-59731 or Root_GN7V-45255 or Root_GN7V-56967 | -
Root_MNXR101347_x: Root R MALSYN-RXN x | Root_ACETYL-COA + Root_GLYOX + Root_WATER => Root_CO-A + Root_MAL + Root_PROTON | compartment x | - | Root_GN7V-46910 or Root_GN7V-47551 or Root_GN7V-62364 | -
Root_MNXR95413_x: Root R ACETATE--COA-LIGASE-RXN x | Root_ACET + Root_ATP + Root_CO-A => Root_ACETYL-COA + Root_AMP + Root_PPI | compartment x | - | Root_GN7V-64443 or Root_GN7V-64134 or Root_GN7V-62579 or Root_GN7V-55356 or Root_GN7V-54760 or Root_GN7V-64601 or Root_GN7V-66135 or Root_GN7V-66698 or Root_GN7V-45324 or Root_GN7V-45906 or Root_GN7V-48352 or Root_GN7V-52612 or Root_GN7V-53208 or Root_GN7V-61052 | -
Root_MNXR145285_x: Root R INORGPYROPHOSPHAT-RXN x | Root_PPI + Root_WATER => Root_PROTON + 2 Root_Pi | compartment x | - | Root_GN7V-46444 or Root_GN7V-49466 or Root_GN7V-46090 or Root_GN7V-64113 or Root_GN7V-62885 or Root_GN7V-45335 or Root_GN7V-56475 or Root_GN7V-59272 or Root_GN7V-47792 or Root_GN7V-47565 or Root_GN7V-47076 or Root_GN7V-53102 or Root_GN7V-53619 or Root_GN7V-65081 or Root_GN7V-65632 or Root_GN7V-66359 or Root_GN7V-41666 or Root_GN7V-42119 or Root_GN7V-43763 or Root_GN7V-45923 or Root_GN7V-49114 or Root_GN7V-49735 or Root_GN7V-50412 or Root_GN7V-51924 or Root_GN7V-52041 or Root_GN7V-52653 or Root_GN7V-52861 or Root_GN7V-54500 or Root_GN7V-55259 or Root_GN7V-55782 or Root_GN7V-56148 or Root_GN7V-56190 or Root_GN7V-56434 or Root_GN7V-58080 or Root_GN7V-59401 or Root_GN7V-59535 or Root_GN7V-60217 or Root_GN7V-60448 or Root_GN7V-60665 or Root_GN7V-61407 or Root_GN7V-63272 or Root_GN7V-64459 | -
Root_MNXR110386_x: Root R RXN-6201 x | Root_CPD-5821 + Root_PROTON => Root_CARBON-DIOXIDE + Root_S-ALLANTOIN | compartment x | - | Root_GN7V-51170 or Root_GN7V-52127 | -
Root_MNXR95194_x: Root R ACETYL-COA-ACETYLTRANSFER-RXN x | 2 Root_ACETYL-COA <=> Root_ACETOACETYL-COA + Root_CO-A | compartment x | - | Root_GN7V-51440 or Root_GN7V-48250 or Root_GN7V-47291 or Root_GN7V-40728 | -
Root_MNXR96079_x: Root R ASPAMINOTRANS-RXN x | Root_2-KETOGLUTARATE + Root_L-ASPARTATE <=> Root_GLT + Root OXALACETIC ACID | compartment x | - | Root_GN7V-55492 or Root_GN7V-63780 or Root_GN7V-48344 or Root_GN7V-50509 or Root_GN7V-62172 or Root_GN7V-48800 or Root_GN7V-43846 or Root_GN7V-49869 or Root_GN7V-49377 or Root_GN7V-47897 or Root_GN7V-47759 or Root_GN7V-47635 or Root_GN7V-61625 or Root_GN7V-50050 or Root_GN7V-42854 or Root_GN7V-64674 | -
Root_MNXR100652_x: Root R 3.5.2.17-RXN x | Root_5-HYDROXYISOURATE + Root_WATER => Root_CPD-5821 + Root_PROTON | compartment x | - | Root_GN7V-57362 or Root_GN7V-50726 or Root_GN7V-51170 or Root_GN7V-52127 or Root_GN7V-55675 or Root_GN7V-61315 or Root_G-10283 | -
Root_MNXR104649_x: Root R SULFITE-OXIDASE-RXN x | Root_OXYGEN-MOLECULE + Root_SO3 + Root_WATER => Root_HYDROGEN-PEROXIDE + Root_SULFATE | compartment x | - | Root_GN7V-41273 or Root_GN7V-54011 | -
Root_MNXR96455_x: Root R CATAL-RXN x | 2 Root_HYDROGEN-PEROXIDE => Root_OXYGEN-MOLECULE + 2 Root_WATER | compartment x | - | Root_GN7V-61479 or Root_GN7V-48619 or Root_GN7V-48124 or Root_GN7V-53454 | -
Root_MNXR146721_x: Root R URATE-OXIDASE-RXN x | Root_OXYGEN-MOLECULE + Root_URATE + Root_WATER => Root_5-HYDROXYISOURATE + Root_HYDROGEN-PEROXIDE | compartment x | - | Root_GN7V-67280 or Root_GN7V-41047 or Root_GN7V-52222 | -
Root_MNXR100338_x: Root R RXN-969 x | Root_GLYCOLLATE + Root_OXYGEN-MOLECULE => Root_GLYOX + Root_HYDROGEN-PEROXIDE | compartment x | - | - | -
Root_MNXR100826_p: Root R 3-ISOPROPYLMALISOM-RXN p | Root_3-CARBOXY-3-HYDROXY-ISOCAPROATE => Root_CPD-9451 + Root_WATER | compartment p | - | Root_GN7V-58396 or Root_GN7V-49640 or Root_GN7V-53960 or Root_GN7V-42494 or Root_GN7V-53723 or Root_GN7V-56522 or Root_GN7V-62270 | -
Root_MNXR115906_p: Root R GART-RXN p | Root_10-FORMYL-THF + Root_5-PHOSPHO-RIBOSYL-GLYCINEAMIDE => Root_5-P-RIBOSYL-N-FORMYLGLYCINEAMIDE + Root_PROTON + Root_THF | compartment p | - | Root_GN7V-41026 or Root_GN7V-60562 | -
Root_MNXR118723_c: Root R RXN-14500 c | Root_CPD-15373 <=> Root_D-mannopyranose | cytosol | - | - | -
Root_SO4_tx: Root R SO4 tx | 0.25 Root_ATP => 0.25 Root_ADP + 0.25 Root_PROTON + 0.25 Root_Pi + Root_SULFATE | cytosol | - | - | -
Root_MNXR124080_c: Root R TYROSINE--TRNA-LIGASE-RXN c | Root_ATP + Root_TYR-tRNAs + Root_TYR => Root_AMP + Root_Charged-TYR-tRNAs + Root_PPI | cytosol | - | Root_GN7V-44563 or Root_GN7V-48437 or Root_GN7V-52011 or Root_GN7V-53270 or Root_GN7V-58980 | -
Nodule_MNXR139901_m: Nodule R 1.10.2.2-RXN m | 2 Nodule_Cytochromes-C-Oxidized + 2 Nodule_MNXM1 + Nodule_Ubiquinols => 2 Nodule_MNXM746 + 4 Nodule_Pumped-PROTON + Nodule_Ubiquinones | mitochondrion | - | Nodule_GN7V-62533 | -
Nodule_1.5.5.1-RXN_m: Nodule R 1.5.5.1-RXN m | Nodule_ETF-Reduced + Nodule_Ubiquinones => Nodule_ETF-Oxidized + Nodule_MNXM1 + Nodule_Ubiquinols | mitochondrion | - | Nodule_GN7V-43893 | -
Nodule_MNXR140037_m: Nodule R CYTOCHROME-C-OXIDASE-RXN m | 8 Nodule_MNXM1 + Nodule_MNXM4 + 4 Nodule_MNXM746 => 4 Nodule_Cytochromes-C-Oxidized + 2 Nodule_MNXM2 + 4 Nodule_Pumped-PROTON | mitochondrion | - | Nodule_GN7V-61741 | -
Nodule_MNXR95386_m: Nodule R ACONITATEDEHYDR-RXN m | Nodule_MNXM131 <=> Nodule_CIS-ACONITATE + Nodule_MNXM2 | mitochondrion | - | Nodule_GN7V-55513 or Nodule_GN7V-60027 | -
Nodule_MNXR115664_m: Nodule R ACONITATEHYDR-RXN m | Nodule_CIS-ACONITATE + Nodule_MNXM2 => Nodule_THREO-DS-ISO-CITRATE | mitochondrion | - | Nodule_GN7V-60027 or Nodule_GN7V-55513 | -
Nodule_MNXR115983_m: Nodule R ISOCITDEH-RXN m | Nodule_NADP + Nodule_THREO-DS-ISO-CITRATE <=> Nodule_2-KETOGLUTARATE + Nodule_MNXM13 + Nodule_NADPH | mitochondrion | - | Nodule_GN7V-41964 | -
Nodule_MNXR96079_m: Nodule R ASPAMINOTRANS-RXN m | Nodule_2-KETOGLUTARATE + Nodule_MNXM42 <=> Nodule_MNXM89557 + Nodule OXALACETIC ACID | mitochondrion | - | Nodule_GN7V-43846 | -
Nodule_MNXR96920_m: Nodule R CITSYN-RXN m | Nodule_ACETYL-COA + Nodule_MNXM2 + Nodule OXALACETIC ACID => Nodule_CO-A + Nodule_MNXM131 + Nodule_MNXM1 | mitochondrion | - | Nodule_GN7V-44230 | -
Nodule_MNXR123104_m: Nodule R RXN0-1133 m | Nodule_CO-A + Nodule_Enzyme-N6-S-acetyldihydrolipoyl-L-lysine => Nodule_ACETYL-COA + Nodule_Enzyme-N6-dihydrolipoyl-L-lysine | mitochondrion | - | Nodule_GN7V-54436 | -
Nodule_MNXR123103_m: Nodule R RXN0-1132 m | Nodule_Enzyme-N6-dihydrolipoyl-L-lysine + Nodule_NAD => Nodule_Enzyme-N6-lipoyl-L-lysine + Nodule_MNXM1 + Nodule_NADH | mitochondrion | - | Nodule_GN7V-66877 | -
Nodule_MNXR123105_m: Nodule R RXN0-1134 m | Nodule_Enzyme-N6-lipoyl-L-lysine + Nodule_MNXM1 + Nodule_MNXM23 => Nodule_Enzyme-N6-S-acetyldihydrolipoyl-L-lysine + Nodule_MNXM13 | mitochondrion | - | Nodule_GN7V-42546 | -
Nodule_MNXR101439_m: Nodule R MALATE-DEH-RXN m | Nodule_MNXM98 + Nodule_NAD <=> Nodule_MNXM1 + Nodule_NADH + Nodule OXALACETIC ACID | mitochondrion | - | Nodule_GN7V-55246 or Nodule_GN7V-41749 or Nodule_GN7V-41749 or Nodule_GN7V-55246 | -
Nodule_MNXR116078_m: Nodule R NADH-DEHYDROG-A-RXN m | 5 Nodule_MNXM1 + Nodule_NADH + Nodule_Ubiquinones => Nodule_NAD + 4 Nodule_Pumped-PROTON + Nodule_Ubiquinols | mitochondrion | - | Nodule_GN7V-61469 or Nodule_GN7V-51373 | -
Nodule_MNXR144973_m: Nodule R GLUTAMATE-DEHYDROGENASE-RXN m | Nodule_MNXM2 + Nodule_MNXM89557 + Nodule_NAD => Nodule_2-KETOGLUTARATE + Nodule_MNXM15 + Nodule_MNXM1 + Nodule_NADH | mitochondrion | - | Nodule_GN7V-42302 | -
Nodule_MNXR100024_m: Nodule R GLUTAMINESYN-RXN m | Nodule_ATP + Nodule_MNXM15 + Nodule_MNXM89557 => Nodule_ADP + Nodule_MNXM1 + Nodule_MNXM37 + Nodule_MNXM9 | mitochondrion | - | Nodule_GN7V-61211 | -
Nodule_Mitochondrial_ATP_Synthase_m: Nodule R Mitochondrial ATP Synthase m | 3 Nodule_ADP + 3 Nodule_MNXM9 + 10 Nodule_Pumped-PROTON => 3 Nodule_ATP + 7 Nodule_MNXM1 + 3 Nodule_MNXM2 | mitochondrion | - | - | -
Nodule_MNXR99705_m: Nodule R FUMHYDR-RXN m | Nodule_MNXM2 + Nodule_MNXM93 => Nodule_MNXM98 | mitochondrion | - | Nodule_GN7V-60779 | -
Nodule_RXN-7183-NADP_m: Nodule R RXN-7183-NADP m | Nodule L-DELTA1-PYRROLINE 5-CARBOXYLATE + 2 Nodule_MNXM2 + Nodule_NADP => Nodule_MNXM1 + Nodule_MNXM89557 + Nodule_NADPH | mitochondrion | - | Nodule_GN7V-50855 | -
Nodule_MNXR115984_m: Nodule R ISOCITRATE-DEHYDROGENASE-NAD+-RXN m | Nodule_NAD + Nodule_THREO-DS-ISO-CITRATE => Nodule_2-KETOGLUTARATE + Nodule_MNXM13 + Nodule_NADH | mitochondrion | - | Nodule_GN7V-59720 | -
Nodule_PROLINE-DEHYDROGENASE_m: Nodule R PROLINE-DEHYDROGENASE m | Nodule_ETF-Oxidized + Nodule_MNXM114 => Nodule_ETF-Reduced + Nodule L-DELTA1-PYRROLINE 5-CARBOXYLATE | mitochondrion | - | - | -
Nodule_MNXR123892_m: Nodule R SUCCINATE-DEHYDROGENASE-UBIQUINONE-RXN m | Nodule_MNXM25 + Nodule_Ubiquinones => Nodule_MNXM93 + Nodule_Ubiquinols | mitochondrion | - | Nodule_GN7V-41904 | -
TRS_2-PG | 0.25 Leave_ATP + Root_2-PG + 0.25 Root_ATP => Leave_2-PG + 0.25 Leave_ADP + 0.25 Leave_PROTON + 0.25 Leave_Pi + 0.25 Root_ADP + 0.25 Root_PROTON + 0.25 Root_Pi | cytosol | - | - | -
Root_PROTON_tx: Root R PROTON tx | 0.25 Root_ATP => 0.25 Root_ADP + 1.25 Root_PROTON + 0.25 Root_Pi | cytosol | - | - | -